AGORA2 Escherichia coli KTE154: Aminobenzoate degradation
Organism: Escherichia coli KTE154
6 reactions and 7 genes.

1. 4 hydroxybenzoate carboxy lyase phenol forming (4HBZCL)
   4-hydroxybenzoate + H+ <-> CO2 + Phenol  (cytosol)
   Genes: WP_001619064.1 or A317_RS11670
   MetaNetX MNXR7063

2. 4-Nitrophenyl phosphate phosphohydrolase (4NTPPH2), EC 3.1.3.1, 3.1.3.2, 3.1.3.41
   4-nitrophenyl phosphate(2-) + H2O -> H+ + phosphate + 4-Hydroxynitrobenzene, p-Nitrophenol  (cytosol)
   Genes: A317_RS15400 or WP_001351635.1
   MetaNetX MNXR6332

3. ATP:anthranilate N-adenylyltransferase (AAT)
   anthranilate + ATP <-> N-Adenylylanthranilate + Diphosphate  (cytosol)
   Genes: A317_RS14050

4. 4-aminobenzoate,NADPH:oxygen oxidoreductase (1-hydroxylating, decarboxylating) (ABZOOR)
   4-Aminobenzoate + 2 H+ + NADPH + O2 -> 4-Aminophenol + CO2 + H2O + NADP+  (cytosol)
   Genes: A317_RS12905

5. 4-aminobenzoate,NADH:oxygen oxidoreductase (1-hydroxylating, decarboxylating) (ABZOR)
   4-Aminobenzoate + 2 H+ + NADH + O2 -> 4-Aminophenol + CO2 + H2O + NAD+  (cytosol)
   Genes: A317_RS12905

6. Acylamide aminohydrolase (BZAMAH), EC 3.5.1.4
   Benzamide + H2O -> benzoate + Ammonium  (cytosol)
   Genes: A317_RS14435
   MetaNetX MNXR93869

Genes: WP_001619064.1, A317_RS11670, A317_RS15400, WP_001351635.1, A317_RS14050, A317_RS12905, A317_RS14435